Styrene degradation in Enterobacter roggenkampii (metagenomic species pangenome msp_0209)
Subsystem of Gut microbiome atlas model msp_0209, a genome-scale metabolic model of Enterobacter roggenkampii (metagenomic species pangenome msp_0209). It holds 3 reactions.
The model file names no subsystems; reactions are grouped by the subsystem or pathway that their identifiers have in BiGG, VMH, KEGG or MetaCyc, so a group may be only a fragment of its pathway.

- Acetate + Lactoyl-CoA <-> Acetyl-CoA + L-Lactate in the cytosol. rxn03798 (EC 2.8.3.1), no gene assigned.
- H2O + Acrylamide -> NH3 + Acrylate in the cytosol. AMID5 (EC 3.5.1.4), no gene assigned.
- NH3 + PACT -> 2 H2O + H+ + Benzyl cyanide in the cytosol. phenylacetonitrile aminohydrolase (EC 3.5.5.1), no gene assigned.